AGORA 1.03 Bacillus cereus AH187 (F4810/72): Glutathione metabolism
Organism: Bacillus cereus AH187 (F4810/72)
3 reactions and 9 genes.

1. Alanyl Aminopeptidase (Cys-Gly), EC 3.4.11.1, 3.4.11.2, 3.4.11.23
   L-cysteinylglycine + Water => L-cysteine + Glycine  (cytosol)
   Genes: (6666666.58844.peg.4090 or 6666666.58844.peg.4488) or 6666666.58844.peg.2768 or (6666666.58844.peg.1922 or 6666666.58844.peg.462 or 6666666.58844.peg.5660) or 6666666.58844.peg.5195

2. Gamma-Glutamylcysteine Synthetase, EC 6.3.2.2
   ATP + L-cysteine + L-glutamate(1-) => ADP + gamma-L-Glutamyl-L-cysteine + proton + hydrogenphosphate  (cytosol)
   Genes: 6666666.58844.peg.200 or 6666666.58844.peg.201

3. Glutathione Synthetase, EC 6.3.2.3
   ATP + gamma-L-Glutamyl-L-cysteine + Glycine => ADP + Reduced glutathione + proton + hydrogenphosphate  (cytosol)
   Genes: 6666666.58844.peg.200 or 6666666.58844.peg.201

Genes: 6666666.58844.peg.4090, 6666666.58844.peg.4488, 6666666.58844.peg.2768, 6666666.58844.peg.1922, 6666666.58844.peg.462, 6666666.58844.peg.5660, 6666666.58844.peg.5195, 6666666.58844.peg.200, 6666666.58844.peg.201